Pyruvate metabolism in Salmonella enterica subsp enterica serovar Newport str Henan 3
Subsystem of AGORA2 Salmonella enterica subsp enterica serovar Newport str Henan 3, a genome-scale metabolic model of Salmonella enterica subsp enterica serovar Newport str Henan 3, version 2.01. It holds 33 reactions and 65 genes.

reaction | equation | compartment | EC | gene rule | PMID
S-(2-Hydroxyacyl)glutathione hydrolase | H2O + S-(2-Hydroxyacyl)glutathione <=> 2-Hydroxy carboxylate + Reduced glutathione | cytosol | - | WP_000286124.1 | -
Lactoylglutathione Lyase | Reduced glutathione + methylglyoxal => (R)-S-lactoylglutathionate(1-) | cytosol | 4.4.1.5 | G208_RS28095 or WP_001237787.1 | -
Hydroxyacylglutathione Hydrolase | H2O + (R)-S-lactoylglutathionate(1-) => Reduced glutathione + H+ + D-lactate | cytosol | 3.1.2.6 | (G208_RS41710 or WP_001052773.1) or WP_000286124.1 | -
D-Lactate dehydrogenase irreversible | 2 Ferricytochrome c + D-lactate => 2 Ferrocytochrome C + 2 H+ + Pyruvate | cytosol | 1.1.2.4, 1.1.2.5 | G208_RS27080 or WP_000095234.1 or G208_RS44845 | -
2-aceto-2-hydroxybutanoate synthase | 2-Oxobutanoate + H+ + Pyruvate => (S)-2-Aceto-2-hydroxybutanoate + CO2 | cytosol | 2.2.1.6 | WP_000168439.1 | -
acetylenedicarboxylate carboxy-lyase (pyruvate-forming) | Acetylenedicarboxylate + H2O + H+ <=> CO2 + Pyruvate | cytosol | - | WP_001749896.1 | -
D-Lactate Dehydrogenase | D-lactate + NAD+ <=> H+ + NADH + Pyruvate | cytosol | 1.1.1.28 | (G208_RS27080 or WP_000095234.1 or G208_RS44845) or (G208_RS27080 or WP_000095234.1 or G208_RS44845) | -
pyruvate formate lyase | CoA + Pyruvate => Acetyl-CoA + Formate | cytosol | 2.3.1.54 | (G208_RS43790 or G208_RS35145 or G208_RS30850 or G208_RS30405) or (G208_RS43795 or G208_RS30845 or G208_RS30415) | -
acetaldehyde dehydrogenase (acetylating) | Acetaldehyde + CoA + NAD+ <=> Acetyl-CoA + H+ + NADH | cytosol | 1.2.1.10 | G208_RS26565 or G208_RS39150 | -
Acetyl-CoA:carbon-dioxide ligase (ADP-forming) | Acetyl-CoA + Carboxybiotin-carboxyl-carrier protein => Holocarboxylase (biotin covalent bound to Lys residue of apoC) + Malonyl-CoA | cytosol | 6.4.1.2 | G208_RS34545 and G208_RS38665 | -
Pyruvate-flavodoxin oxidoreductase (EC 1.2.7.-) | Acetyl-CoA + CO2 + Reduced ferredoxin <=> CoA + Oxidized ferredoxin + H+ + Pyruvate | cytosol | 1.2.7.1 | G208_RS27065 | -
pyruvate oxidase | H2O + Pyruvate + Ubiquinone-8 => Acetate + CO2 + Ubiquinol-8 | cytosol | 1.2.2.2 | G208_RS30580 | -
acetate kinase | Acetate + ATP <=> Acetyl phosphate + ADP | cytosol | 2.7.2.1 | (WP_000095689.1 or G208_RS38515 or G208_RS35140) or (WP_001001860.1 or WP_000120647.1 or G208_RS35140) | -
acylphosphatase (2) | Acetyl phosphate + H2O => Acetate + H+ + phosphate | cytosol | 3.6.1.7 | G208_RS29855 | -
Pyrophosphate:acetate phosphotransferase | Acetate + Diphosphate => Acetyl phosphate + phosphate | cytosol | - | WP_000855337.1 or G208_RS43035 or G208_RS32710 or WP_000428751.1 | -
phosphotransacetylase | Acetyl-CoA + phosphate <=> Acetyl phosphate + CoA | cytosol | 2.3.1.8 | WP_000086692.1 or G208_RS38520 or WP_000582939.1 | -
pyruvate decarboxylase | H+ + Pyruvate => Acetaldehyde + CO2 | cytosol | 4.1.1.1 | G208_RS38865 or G208_RS38865 | -
pyruvate oxidase | H+ + O2 + phosphate + Pyruvate => Acetyl phosphate + CO2 + Hydrogen peroxide | cytosol | 1.2.3.3 | WP_000815324.1 | -
D-lactate dehydrogenase | D-lactate + Ubiquinone-8 => Pyruvate + Ubiquinol-8 | cytosol | 1.1.2.4 | G208_RS27080 or WP_000095234.1 or G208_RS44845 | -
aldehyde dehydrogenase (aminoacetaldehyde, nad[c]) | Aminoacetaldehyde + H2O + NAD+ <=> Glycine + 2 H+ + NADH | cytosol | 1.2.1.3 | WP_000183994.1 or G208_RS35705 or WP_000153505.1 or WP_001097680.1 | -
(R)-Acetoin racemase | (R)-Acetoin <=> (S)-Acetoin | cytosol | - | WP_000816284.1 or G208_RS40105 or G208_RS43620 | -
2-Oxogluterate synthase | CO2 + NADH + Succinyl-CoA => 2-Oxoglutarate + CoA + NAD+ | cytosol | 1.2.4.2, 1.8.1.4, 2.3.1.61 | G208_RS44025 or G208_RS44020 or WP_000972975.1 | -
alcohol dehydrogenase (glycerol) | D-Glyceraldehyde + H+ + NADH <=> Glycerol + NAD+ | cytosol | 1.1.1.1 | WP_000864926.1 or WP_000152553.1 or G208_RS27465 or G208_RS26565 or G208_RS32805 | -
2-Hydroxyethylenedicarboxylate hydro-lyase | enol-Oxaloacetate <=> Acetylenedicarboxylate + H2O | cytosol | - | WP_001749896.1 | -
Lactaldehyde Dehydrogenase | H2O + (S)-lactaldehyde + NAD+ => 2 H+ + L-lactate + NADH | cytosol | 1.2.1.22 | G208_RS41035 or G208_RS43440 | -
S lactate acetaldehyde lyase formate forming | L-lactate => Acetaldehyde + Formate | cytosol | - | G208_RS33210 | -
L-Lactate dehydrogenase, irreversible | 2 Ferricytochrome c + L-lactate => 2 Ferrocytochrome C + 2 H+ + Pyruvate | cytosol | - | G208_RS41105 | -
L-Lactate dehydrogenase (ubiquinone) | L-lactate + Ubiquinone-8 => Pyruvate + Ubiquinol-8 | cytosol | 1.1.2.3 | G208_RS41105 | -
L-Lactate dehydrogenase (menaquinone) | L-lactate + Menaquinone 8 => Menaquinol 8 + Pyruvate | cytosol | 1.1.2.3 | G208_RS41105 | -
Lactaldehyde reductase (glycolaldehyde) | glycolaldehyde + H+ + NADH <=> 1,2-Ethanediol + NAD+ | cytosol | - | WP_000009249.1 or WP_000013565.1 or G208_RS36530 | -
Malic Enzyme (NADP) | L-malate + NADP+ => CO2 + NADPH + Pyruvate | cytosol | 1.1.1.40 | G208_RS39190 or WP_000344299.1 | -
Methylglyoxal Synthase | Dihydroxyacetone phosphate => methylglyoxal + phosphate | cytosol | 4.2.3.3 | G208_RS29890 or WP_000424187.1 | -
phosphoenolpyruvate carboxylase | CO2 + H2O + Phosphoenolpyruvate => H+ + Oxaloacetate + phosphate | cytosol | 4.1.1.31 | G208_RS43815 or WP_001005548.1 | -